A KEGG organism pathway
Organism: Salmonella enterica subsp. enterica serovar Enteritidis EC20090332 (Prokaryotes > Bacteria > Enterobacteria > Salmonella)
Projected from a reference pathway through KEGG orthologs, so not all of it need apply to this organism.

Reaction sequence 1 (genes listed for only part of it)
Step 1: Tetrahydrofolate <=> 5,10-Methylenetetrahydrofolate. 5,10-Methylenetetrahydrofolate + Glycine + H2O <=> Tetrahydrofolate + L-Serine (R00945, EC 2.1.2.1). Catalysed by glycine hydroxymethyltransferase: AU39_12855, glyA (AU39_20175).
Step 2: 5,10-Methylenetetrahydrofolate <=> 5,10-Methenyltetrahydrofolate. 5,10-Methylenetetrahydrofolate + NADP+ <=> 5,10-Methenyltetrahydrofolate + NADPH (R01220, EC 1.5.1.5). Catalysed by methylenetetrahydrofolate dehydrogenase (NADP+) / methenyltetrahydrofolate cyclohydrolase: AU39_02665.
Step 3: 5,10-Methenyltetrahydrofolate <=> 10-Formyltetrahydrofolate. 5,10-Methenyltetrahydrofolate + H2O <=> 10-Formyltetrahydrofolate + H+ (R01655, EC 3.5.4.9). Catalysed by methylenetetrahydrofolate dehydrogenase (NADP+) / methenyltetrahydrofolate cyclohydrolase: AU39_02665.
Step 4: 10-Formyltetrahydrofolate <=> Tetrahydrofolate. Reaction R00943. No gene is listed for this step.

Further reactions
- L-Methionine => S-Adenosyl-L-methionine. Orthophosphate + Diphosphate + S-Adenosyl-L-methionine <=> ATP + L-Methionine + H2O (R00177, EC 2.5.1.6). Catalysed by S-adenosylmethionine synthetase: AU39_14910.
- 5-Methyltetrahydrofolate <=> Tetrahydrofolate. 5-Methyltetrahydrofolate + L-Homocysteine <=> Tetrahydrofolate + L-Methionine (R00946, EC 2.1.1.13). Catalysed by 5-methyltetrahydrofolate--homocysteine methyltransferase: metH (AU39_20595).
- Tetrahydrofolate <=> 5,10-Methylenetetrahydrofolate. [Protein]-S8-aminomethyldihydrolipoyllysine + Tetrahydrofolate <=> Dihydrolipoylprotein + 5,10-Methylenetetrahydrofolate + Ammonia (R04125, EC 2.1.2.10). Catalysed by glycine cleavage system T protein (aminomethyltransferase): gcvT (AU39_14735).
- 5,10-Methylenetetrahydrofolate <=> Dihydrofolate. dUMP + 5,10-Methylenetetrahydrofolate <=> Dihydrofolate + dTMP (R02101, EC 2.1.1.45). Catalysed by thymidylate synthase: AU39_14455.
- Dihydrofolate <=> Tetrahydrofolate. Tetrahydrofolate + NAD+ <=> Dihydrofolate + NADH + H+ (R00936, EC 1.5.1.3). Catalysed by dihydrofolate reductase: folA (AU39_00435).
- Dihydrofolate <=> Tetrahydrofolate. Tetrahydrofolate + NADP+ <=> Dihydrofolate + NADPH + H+ (R00939, EC 1.5.1.3). Catalysed by dihydrofolate reductase: folA.
- 5,10-Methylenetetrahydrofolate => 5-Methyltetrahydrofolate. 5-Methyltetrahydrofolate + NAD+ <=> 5,10-Methylenetetrahydrofolate + NADH + H+ (R07168, EC 1.5.1.54). Catalysed by methylenetetrahydrofolate reductase (NADH): metF (AU39_20200).
- 5,10-Methenyltetrahydrofolate => Folinic acid. Folinic acid <=> 5,10-Methenyltetrahydrofolate + H2O (R02300, EC 2.1.2.10). Catalysed by glycine cleavage system T protein (aminomethyltransferase): gcvT.
- Folinic acid => 5,10-Methenyltetrahydrofolate. ATP + Folinic acid + H+ <=> ADP + Orthophosphate + 5,10-Methenyltetrahydrofolate (R02301, EC 6.3.3.2). Catalysed by 5-formyltetrahydrofolate cyclo-ligase: AU39_14765.
- 5,10-Methenyltetrahydrofolate => Tetrahydrofolate. 5'-Phosphoribosylglycinamide + 5,10-Methenyltetrahydrofolate + H2O <=> 5'-Phosphoribosyl-N-formylglycinamide + Tetrahydrofolate (R04326, EC 2.1.2.2). Catalysed by phosphoribosylglycinamide formyltransferase 1: purN (AU39_12595).
- 10-Formyltetrahydrofolate => Tetrahydrofolate. 10-Formyltetrahydrofolate + H2O <=> Formate + Tetrahydrofolate (R00944, EC 3.5.1.10). Catalysed by formyltetrahydrofolate deformylase: AU39_06590.
- 10-Formyltetrahydrofolate <=> Tetrahydrofolate. 10-Formyltetrahydrofolate + 5'-Phosphoribosylglycinamide <=> Tetrahydrofolate + 5'-Phosphoribosyl-N-formylglycinamide (R04325, EC 2.1.2.2). Catalysed by phosphoribosylglycinamide formyltransferase 1: purN.
- 10-Formyltetrahydrofolate <=> Tetrahydrofolate. 10-Formyltetrahydrofolate + 1-(5'-Phosphoribosyl)-5-amino-4-imidazolecarboxamide <=> Tetrahydrofolate + 1-(5'-Phosphoribosyl)-5-formamido-4-imidazolecarboxamide (R04560, EC 2.1.2.3). Catalysed by phosphoribosylaminoimidazolecarboxamide formyltransferase / IMP cyclohydrolase: purH (AU39_20535).
- Folate => Tetrahydrofolate. Tetrahydrofolate + 2 NAD+ <=> Folate + 2 NADH + 2 H+ (R00937, EC 1.5.1.3). Catalysed by dihydrofolate reductase: folA.
- Folate => Tetrahydrofolate. Tetrahydrofolate + 2 NADP+ <=> Folate + 2 NADPH + 2 H+ (R00940, EC 1.5.1.3). Catalysed by dihydrofolate reductase: folA.
- Folate <=> Dihydrofolate. Dihydrofolate + NAD+ <=> Folate + NADH + H+ (R02235, EC 1.5.1.3). Catalysed by dihydrofolate reductase: folA.
- Folate <=> Dihydrofolate. Dihydrofolate + NADP+ <=> Folate + NADPH + H+ (R02236, EC 1.5.1.3). Catalysed by dihydrofolate reductase: folA.

Other genes on the map
- AU39_14725: glycine dehydrogenase (aminomethyl-transferring) [K00281; EC 1.4.4.2]
- AU39_00780: dihydrolipoamide dehydrogenase [K00382; EC 1.8.1.4]
- AU39_14730: glycine cleavage system protein H [K02437]

This pathway is One carbon pool by folate - Salmonella enterica subsp. enterica serovar Enteritidis EC20090332.
KEGG pathway senv00670
Class: Metabolism > Metabolism of cofactors and vitamins

Modules complete in this genome
- Tetrahydrofolate biosynthesis, GTP => THF (M00126)
- Glycine cleavage system (M00621)
